Gut microbiome atlas model msp_0089: genome-scale metabolic model of Alistipes finegoldii (metagenomic species pangenome msp_0089)
An automatically built model of a metagenomic species pangenome from the Human Gut Microbiome Atlas. It has no gene rules.

The model has 1728 reactions, 1688 metabolites and 0 genes. Metabolites by compartment: cytosol 1536, boundary 151, extracellularC 1.
The model file names no subsystems; reactions are grouped by the subsystem or pathway that their identifiers have in BiGG, VMH, KEGG or MetaCyc, so a group may be only a fragment of its pathway.

Subsystems (reactions, genes):
- Reactions with no subsystem: 518, 0
- Transport: 162, 0
- Exchange and demand reactions: 142, 0
- Purine metabolism: 71, 0
- Pyrimidine metabolism: 48, 0
- Fatty acid biosynthesis: 44, 0
- Arginine and proline metabolism: 25, 0
- Glycolysis / Gluconeogenesis: 24, 0
- Starch and sucrose metabolism: 23, 0
- Glycine, serine and threonine metabolism: 23, 0
- Porphyrin and chlorophyll metabolism: 22, 0
- Cysteine and methionine metabolism: 20, 0
- Pentose and glucuronate interconversions: 19, 0
- Amino sugar and nucleotide sugar metabolism: 18, 0
- Aminoacyl-tRNA biosynthesis: 18, 0
- Lysine biosynthesis: 17, 0
- One carbon pool by folate: 17, 0
- Pentose phosphate pathway: 17, 0
- Terpenoid backbone biosynthesis: 17, 0
- Nicotinate and nicotinamide metabolism: 16, 0
- Alanine, aspartate and glutamate metabolism: 16, 0
- Galactose metabolism: 16, 0
- Ubiquinone and other terpenoid-quinone biosynthesis: 16, 0
- Glycerolipid metabolism: 14, 0
- Histidine metabolism: 14, 0
- Pantothenate and CoA biosynthesis: 13, 0
- Pyruvate metabolism: 13, 0
- Phenylalanine, tyrosine and tryptophan biosynthesis: 13, 0
- Valine, leucine and isoleucine biosynthesis: 13, 0
- Lipopolysaccharide biosynthesis: 13, 0
- Folate biosynthesis: 12, 0
- Fructose and mannose metabolism: 12, 0
- Propanoate metabolism: 12, 0
- Riboflavin metabolism: 11, 0
- Thiamine metabolism: 11, 0
- Drug metabolism - other enzymes: 11, 0
- Glycerophospholipid metabolism: 10, 0
- Glyoxylate and dicarboxylate metabolism: 9, 0
- Valine, leucine and isoleucine degradation: 9, 0
- Butanoate metabolism: 9, 0
- Fatty Acid Degradation: 9, 0
- Vitamin B6 metabolism: 8, 0
- Streptomycin biosynthesis: 8, 0
- Tryptophan metabolism: 8, 0
- Peptidoglycan biosynthesis: 8, 0
- Citrate cycle (TCA cycle): 6, 0
- Sphingolipid metabolism: 6, 0
- Steroid hormone biosynthesis: 6, 0
- Chloroalkane and chloroalkene degradation: 6, 0
- beta-Alanine metabolism: 5, 0
- Phenylalanine metabolism: 5, 0
- Chlorocyclohexane and chlorobenzene degradation: 5, 0
- Carotenoid biosynthesis: 5, 0
- D-Glutamine and D-glutamate metabolism: 4, 0
- Lysine degradation: 4, 0
- Glutathione metabolism: 4, 0
- Sulfur metabolism: 4, 0
- Methane metabolism: 4, 0
- Inositol phosphate metabolism: 4, 0
- Ascorbate and aldarate metabolism: 4, 0
- Primary bile acid biosynthesis: 4, 0
- Phenylpropanoid biosynthesis: 4, 0
- Nitrogen metabolism: 3, 0
- Taurine and hypotaurine metabolism: 3, 0
- Phosphonate and phosphinate metabolism: 3, 0
- Biotin metabolism: 3, 0
- Tyrosine metabolism: 3, 0
- alpha-Linolenic acid metabolism: 3, 0
- Nitrotoluene degradation: 3, 0
- D-Alanine metabolism: 2, 0
- superpathway of chorismate metabolism: 2, 0
- Carbon fixation in photosynthetic organisms: 2, 0
- Aminobenzoate degradation: 2, 0
- L-idonate degradation: 2, 0
- Cyanoamino acid metabolism: 2, 0
- Benzoate degradation: 2, 0
- Steroid biosynthesis: 2, 0
- Selenocompound metabolism: 2, 0
- Polycyclic aromatic hydrocarbon degradation: 2, 0
- Butirosin and neomycin biosynthesis: 2, 0
- Lipoic acid metabolism: 2, 0
- Retinol metabolism: 2, 0
- (aminomethyl)phosphonate degradation: 1, 0
- pyruvate fermentation to acetate and lactate I: 1, 0
- superoxide radicals degradation: 1, 0
- glucose and glucose-1-phosphate degradation: 1, 0
- S-methyl-5-thio-alpha-D-ribose 1-phosphate degradation II: 1, 0
- sorbitol biosynthesis II: 1, 0
- beta-alanine biosynthesis II: 1, 0
- glycerol degradation V: 1, 0
- choline-O-sulfate degradation: 1, 0
- Synthesis and degradation of ketone bodies: 1, 0
- superpathway of (Kdo)2-lipid A biosynthesis: 1, 0
- succinoglycan biosynthesis: 1, 0
- D-arabinose degradation II: 1, 0
- 4-hydroxyphenylacetate degradation: 1, 0
- sedoheptulose bisphosphate bypass: 1, 0
- L-lysine biosynthesis I: 1, 0
- superpathway of pentose and pentitol degradation: 1, 0
- methylglyoxal degradation VI: 1, 0
- superpathway of seleno-compound metabolism: 1, 0
- D-Arginine and D-ornithine metabolism: 1, 0
- lactose degradation II: 1, 0
- Limonene and pinene degradation: 1, 0
- Biosynthesis of ansamycins: 1, 0
- Caprolactam degradation: 1, 0
- Metabolism of xenobiotics by cytochrome P450: 1, 0
- glycine betaine biosynthesis IV (from glycine): 1, 0
- kojibiose degradation: 1, 0
- 2'-deoxymugineic acid phytosiderophore biosynthesis: 1, 0
- superpathway of L-arginine and L-ornithine degradation: 1, 0
- long-chain fatty acid activation: 1, 0
- hydrogen oxidation II (aerobic, NAD): 1, 0
- N-Glycan biosynthesis: 1, 0
- Ether lipid metabolism: 1, 0
- Glycosphingolipid biosynthesis - ganglio series: 1, 0
- Penicillin and cephalosporin biosynthesis: 1, 0
- hydrogen oxidation III (anaerobic, NADP): 1, 0
- UREA CYCLE: 1, 0
- vancomycin resistance I: 1, 0
- Biosynthesis of unsaturated fatty acids: 1, 0
- enterobacterial common antigen biosynthesis: 1, 0
- superpathway of cytosolic glycolysis (plants), pyruvate dehydrogenase and TCA cycle: 1, 0
- superpathway of fatty acid biosynthesis II (plant): 1, 0
- palmitate biosynthesis I (animals and fungi): 1, 0
- superpathway of branched chain amino acid biosynthesis: 1, 0
- spermine and spermidine degradation I: 1, 0
- superpathway of phospholipid biosynthesis I (bacteria): 1, 0
- Flavone and flavonol biosynthesis: 1, 0
- 1,5-anhydrofructose degradation: 1, 0
- sulfide oxidation III (persulfide dioxygenase): 1, 0
- ketogluconate metabolism: 1, 0
- ATP biosynthesis: 1, 0
- L-leucine degradation I: 1, 0

Biomass reaction Biomass_Bacteria: 54.613 H2O + 59.98 ATP + 0.001787 NAD + 4.5e-05 NADH + 0.000335 NADPH + 0.000112 NADP + 0.000168 CoA + 0.01128 NH3 + 0.000223 FAD + 0.000223 Pyridoxal phosphate + 0.000223 S-Adenosyl-L-methionine + 0.000279 Acetyl-CoA + 0.2557 L-Glutamate + 0.000223 Heme + 0.003008 Mn2+ + 0.5953 Glycine + 0.003008 Zn2+ + 0.4991 L-Alanine + 0.2091 GTP + 0.3334 L-Lysine + 0.2342 L-Aspartate + 0.000223 GSH + 0.00376 Sulfate + 0.2874 L-Arginine + 0.1298 CTP + 0.2557 L-Glutamine + 0.2097 L-Serine + 0.000223 TPP + 0.003008 Cu2+ + 0.1493 L-Methionine + 0.1401 UTP + 0.004512 Ca2+ + 0.05523 L-Tryptophan + 0.18 L-Phenylalanine + 0.134 L-Tyrosine + 3.1e-05 Malonyl-CoA + 9.8e-05 Succinyl-CoA + 0.08899 L-Cysteine + 0.000223 Tetrahydrofolate + 0.004512 Cl- + 0.4378 L-Leucine + 0.02481 dATP + 0.03327 Putrescine + 0.0921 L-Histidine + 0.000223 5-10-Methylenetetrahydrofolate + 0.2148 L-Proline + 0.2342 L-Asparagine + 0.003008 Co2+ + 0.4119 L-Valine + 0.2465 L-Threonine + 0.000223 10-Formyltetrahydrofolate + 0.000223 Chorismate + 0.000223 Riboflavin + 0.02561 dGTP + 0.007519 Mg + 0.006744 Spermidine + 0.2823 L-Isoleucine + 0.000223 5-Methyltetrahydrofolate + 0.02561 dCTP + 0.02481 TTP + 0.000223 Siroheme + 5.5e-05 Bactoprenyl diphosphate + 0.006767 Fe2+ + 0.006767 fe3 + 0.001345 two linked disacharide tripeptide murein units (uncrosslinked, middle of chain) + 0.000605 two disacharide linked murein units, tripeptide crosslinked tetrapeptide (A2pm->D-ala) (middle of chain) + 0.005381 two linked disacharide tetrapeptide murein units (uncrosslinked, middle of chain) + 0.005448 two disacharide linked murein units, tetrapeptide corsslinked tetrapeptide (A2pm->D-ala) (middle of chain) + 0.000673 three disacharide linked murein units (tetrapeptide crosslinked tetrapeptide (A2pm->D-ala) & tetrapeptide corsslinked tetrapeptide (A2pm->D-ala)) (middle of chain) => 59.81 ADP + 58.8062 Phosphate + 0.7498 PPi + 59.81 H+ + Biomass